Pathway: Metabolic pathways - Mycobacterium intracellulare subsp. yongonense (part 9 of 9)
KEGG pathway myo01100
Organism: Mycobacterium intracellulare subsp. yongonense (Prokaryotes > Bacteria > Actinomycetota > Mycobacterium)
Genes are placed on KEGG's reference pathway by orthology. The organism may not use every step.

[Further reactions]
- Butanal <=> Butanoyl-CoA. Butanal + CoA + NAD+ <=> Butanoyl-CoA + NADH + H+ (R01172, EC 1.2.1.10). Catalysed by acetaldehyde dehydrogenase: OEM_05430.
- O-Acetyl-L-homoserine <=> L-Homocysteine. O-Acetyl-L-homoserine + Hydrogen sulfide <=> L-Homocysteine + Acetate (R01287, EC 2.5.1.49). Catalysed by O-acetylhomoserine (thiol)-lyase: OEM_42100.
- 5-Methylcytosine <=> Thymine. 5-Methylcytosine + H2O <=> Thymine + Ammonia (R01411, EC 3.5.4.1). Catalysed by cytosine/creatinine deaminase: OEM_19640.
- Cob(I)alamin <=> Cobamide coenzyme. ATP + Cob(I)alamin <=> Triphosphate + Cobamide coenzyme (R01492, EC 2.5.1.17). Catalysed by cob(I)alamin adenosyltransferase: OEM_13970; cob(I)alamin adenosyltransferase: OEM_35760.
- Pyridoxal <=> Pyridoxine. Pyridoxine + NADP+ <=> Pyridoxal + NADPH + H+ (R01708, EC 1.1.1.65). Catalysed by pyridoxine 4-dehydrogenase: OEM_33460, OEM_45010.
- Pyridoxal <=> Pyridoxamine. Pyridoxamine + H2O + Oxygen <=> Pyridoxal + Ammonia + Hydrogen peroxide (R01710, EC 1.4.3.5). Catalysed by pyridoxamine 5'-phosphate oxidase: OEM_08980.
- Pyridoxal <=> Pyridoxine. Pyridoxine + Oxygen <=> Pyridoxal + Hydrogen peroxide (R01711, EC 1.4.3.5). Catalysed by pyridoxamine 5'-phosphate oxidase: OEM_08980.
- (R)-S-Lactoylglutathione <=> (R)-Lactate. (R)-S-Lactoylglutathione + H2O <=> Glutathione + (R)-Lactate (R01736, EC 3.1.2.6). Catalysed by hydroxyacylglutathione hydrolase: OEM_33100.
- O-Acetyl-L-homoserine <=> L-Homoserine. Acetyl-CoA + L-Homoserine <=> CoA + O-Acetyl-L-homoserine (R01776, EC 2.3.1.31). Catalysed by homoserine O-acetyltransferase/O-succinyltransferase: OEM_42110.
- O-Acetyl-L-homoserine <=> L-Homocysteine. O-Acetyl-L-homoserine + Thiosulfate + Thioredoxin + H+ <=> L-Homocysteine + Sulfite + Thioredoxin disulfide + Acetate (R02026). Catalysed by cystathionine gamma-synthase: OEM_11190; O-acetylhomoserine (thiol)-lyase: OEM_42100.
- Imidazole-4-acetaldehyde <=> Imidazole-4-acetate. Imidazole-4-acetaldehyde + NAD+ + H2O <=> Imidazole-4-acetate + NADH + H+ (R04065, EC 1.2.1.3). Catalysed by aldehyde dehydrogenase (NAD+): OEM_06140, OEM_08170, OEM_11970, OEM_12640, OEM_15090, OEM_16600, OEM_16940, OEM_27130, OEM_34260, OEM_48810, OEM_49910, OEM_50510.
- N-Methylhistamine <=> Methylimidazole acetaldehyde. N-Methylhistamine + H2O + Oxygen <=> Methylimidazole acetaldehyde + Ammonia + Hydrogen peroxide (R04674, EC 1.4.3.4). Catalysed by monoamine oxidase: OEM_09290, OEM_11760, OEM_39620.
- Mannitol <=> D-Mannitol 1-phosphate. D-Mannitol 1-phosphate + H2O <=> Mannitol + Orthophosphate (R02167, EC 3.1.3.22). Catalysed by mannitol-1-/sugar-/sorbitol-6-phosphatase: OEM_44950.
- Nicotinamide-beta-riboside <=> Nicotinamide. Nicotinamide-beta-riboside + Orthophosphate <=> Nicotinamide + alpha-D-Ribose 1-phosphate (R02294, EC 2.4.2.1). Catalysed by purine-nucleoside phosphorylase: OEM_41780.
- Nicotinamide D-ribonucleotide <=> NAD+. NAD+ + H2O <=> AMP + Nicotinamide D-ribonucleotide (R00103, EC 3.6.1.22, 3.6.1.9). Catalysed by NAD+ diphosphatase: OEM_40330; nucleoside triphosphate diphosphatase: OEM_10740.
- Nicotinamide D-ribonucleotide <=> NAD+. ATP + Nicotinamide D-ribonucleotide <=> Diphosphate + NAD+ (R00137, EC 2.7.7.18). Catalysed by nicotinate-nucleotide adenylyltransferase: OEM_16080.
- Deoxycytidine <=> Deoxyuridine. Deoxycytidine + H2O <=> Deoxyuridine + Ammonia (R02485, EC 3.5.4.5). Catalysed by cytidine deaminase: OEM_41910.
- Deoxyuridine <=> Uracil. Deoxyuridine + Orthophosphate <=> Uracil + 2-Deoxy-D-ribose 1-phosphate (R02484, EC 2.4.2.4, 2.4.2.1). Catalysed by thymidine phosphorylase: OEM_41900; purine-nucleoside phosphorylase: OEM_41780.
- (R)-S-Lactoylglutathione <=> Methylglyoxal. (R)-S-Lactoylglutathione <=> Glutathione + Methylglyoxal (R02530, EC 4.4.1.5). Catalysed by lactoylglutathione lyase: OEM_00850, OEM_19250, OEM_36750.
- beta-D-Fructose 6-phosphate <=> alpha-D-Glucose 6-phosphate. alpha-D-Glucose 6-phosphate <=> beta-D-Fructose 6-phosphate (R02740, EC 5.3.1.9). Catalysed by glucose-6-phosphate isomerase: OEM_09560.
- 2-Deoxy-D-ribose 5-phosphate <=> D-Glyceraldehyde 3-phosphate. 2-Deoxy-D-ribose 5-phosphate <=> D-Glyceraldehyde 3-phosphate + Acetaldehyde (R01066, EC 4.1.2.4). Catalysed by deoxyribose-phosphate aldolase: OEM_45790.
- 2-Deoxy-D-ribose 5-phosphate <=> Deoxyribose. 2-Deoxy-D-ribose 5-phosphate + ADP <=> Deoxyribose + ATP (R02750, EC 2.7.1.15). Catalysed by ribokinase: OEM_03150, OEM_16010.
- 3-Oxoacyl-[acyl-carrier protein] <=> (3R)-3-Hydroxyacyl-[acyl-carrier protein]. (3R)-3-Hydroxyacyl-[acyl-carrier protein] + NADP+ <=> 3-Oxoacyl-[acyl-carrier protein] + NADPH + H+ (R02767, EC 1.1.1.100). Catalysed by 3-oxoacyl-[acyl-carrier protein] reductase: OEM_05170, OEM_07660, OEM_14370, OEM_14520, OEM_16690, OEM_16810, OEM_16830, OEM_17080, OEM_17090, OEM_22800, OEM_27090, OEM_40660, OEM_48430, OEM_51010, OEM_51140.
- UDP-N-acetylmuramoyl-L-alanine <=> UDP-N-acetylmuramoyl-L-alanyl-D-glutamate. ATP + UDP-N-acetylmuramoyl-L-alanine + D-Glutamate <=> ADP + Orthophosphate + UDP-N-acetylmuramoyl-L-alanyl-D-glutamate (R02783, EC 6.3.2.9). Catalysed by UDP-N-acetylmuramoylalanine--D-glutamate ligase: OEM_20930.
- UDP-N-acetylmuramoyl-L-alanyl-gamma-D-glutamyl-L-lysine <=> UDPMurNAc(oyl-L-Ala-D-gamma-Glu-L-Lys-D-Ala-D-Ala). ATP + UDP-N-acetylmuramoyl-L-alanyl-gamma-D-glutamyl-L-lysine + D-Alanyl-D-alanine <=> ADP + Orthophosphate + UDPMurNAc(oyl-L-Ala-D-gamma-Glu-L-Lys-D-Ala-D-Ala) (R04573, EC 6.3.2.10). Catalysed by UDP-N-acetylmuramoyl-tripeptide--D-alanyl-D-alanine ligase: OEM_20910.
- UDPMurNAc(oyl-L-Ala-D-gamma-Glu-L-Lys-D-Ala-D-Ala) <=> MurAc(oyl-L-Ala-D-gamma-Glu-L-Lys-D-Ala-D-Ala)-diphospho-undecaprenol. UDPMurNAc(oyl-L-Ala-D-gamma-Glu-L-Lys-D-Ala-D-Ala) + di-trans,poly-cis-Undecaprenyl phosphate <=> UMP + MurAc(oyl-L-Ala-D-gamma-Glu-L-Lys-D-Ala-D-Ala)-diphospho-undecaprenol (R05629, EC 2.7.8.13). Catalysed by phospho-N-acetylmuramoyl-pentapeptide-transferase: OEM_20920.
- MurAc(oyl-L-Ala-D-gamma-Glu-L-Lys-D-Ala-D-Ala)-diphospho-undecaprenol <=> Undecaprenyl-diphospho-N-acetylmuramoyl-(N-acetylglucosamine)-L-alanyl-gamma-D-glutamyl-L-lysyl-D-alanyl-D-alanine. MurAc(oyl-L-Ala-D-gamma-Glu-L-Lys-D-Ala-D-Ala)-diphospho-undecaprenol + UDP-N-acetyl-alpha-D-glucosamine <=> Undecaprenyl-diphospho-N-acetylmuramoyl-(N-acetylglucosamine)-L-alanyl-gamma-D-glutamyl-L-lysyl-D-alanyl-D-alanine + UDP (R05662, EC 2.4.1.227). Catalysed by UDP-N-acetylglucosamine--N-acetylmuramyl-(pentapeptide) pyrophosphoryl-undecaprenol N-acetylglucosamine transferase: OEM_20950.
- Undecaprenyl-diphospho-N-acetylmuramoyl-(N-acetylglucosamine)-L-alanyl-gamma-D-glutamyl-L-lysyl-D-alanyl-D-alanine <=> Undecaprenyl-diphospho-N-acetylmuramoyl-(N-acetylglucosamine)-L-alanyl-D-isoglutaminyl-L-lysyl-D-alanyl-D-alanine. ATP + Undecaprenyl-diphospho-N-acetylmuramoyl-(N-acetylglucosamine)-L-alanyl-gamma-D-glutamyl-L-lysyl-D-alanyl-D-alanine + Ammonia <=> ADP + Orthophosphate + Undecaprenyl-diphospho-N-acetylmuramoyl-(N-acetylglucosamine)-L-alanyl-D-isoglutaminyl-L-lysyl-D-alanyl-D-alanine (R05030, EC 6.3.5.13). Catalysed by lipid II isoglutaminyl synthase (glutamine-hydrolysing): OEM_03540; lipid II isoglutaminyl synthase (glutamine-hydrolysing): OEM_03550.
- XTP <=> Xanthosine 5'-phosphate. XTP + H2O <=> Xanthosine 5'-phosphate + Diphosphate (R02720, EC 3.6.1.66). Catalysed by XTP/dITP diphosphohydrolase: OEM_14260.
- 5-Hydroxyindoleacetaldehyde <=> Serotonin. Serotonin + H2O + Oxygen <=> 5-Hydroxyindoleacetaldehyde + Ammonia + Hydrogen peroxide (R02908, EC 1.4.3.4). Catalysed by monoamine oxidase: OEM_09290, OEM_11760, OEM_39620.
- Pantetheine <=> Pantetheine 4'-phosphate. ATP + Pantetheine <=> ADP + Pantetheine 4'-phosphate (R02971, EC 2.7.1.33). Catalysed by type I pantothenate kinase: OEM_11310; type III pantothenate kinase: OEM_04720.
- UDP-N-acetylmuramoyl-L-alanine <=> UDP-N-acetylmuramate. ATP + UDP-N-acetylmuramate + L-Alanine <=> ADP + Orthophosphate + UDP-N-acetylmuramoyl-L-alanine (R03193, EC 6.3.2.8). Catalysed by UDP-N-acetylmuramate--alanine ligase: OEM_20960.
- O-Acetyl-L-homoserine <=> L-Cystathionine. O-Acetyl-L-homoserine + L-Cysteine <=> L-Cystathionine + Acetate (R03217, EC 2.5.1.48). Catalysed by cystathionine gamma-synthase: OEM_11190.
- 4-Trimethylammoniobutanal <=> 4-Trimethylammoniobutanoate. 4-Trimethylammoniobutanal + NAD+ + H2O <=> 4-Trimethylammoniobutanoate + NADH + H+ (R03283, EC 1.2.1.3). Catalysed by aldehyde dehydrogenase (NAD+): OEM_06140, OEM_08170, OEM_11970, OEM_12640, OEM_15090, OEM_16600, OEM_16940, OEM_27130, OEM_34260, OEM_48810, OEM_49910, OEM_50510.
- 2-Carboxy-2,5-dihydro-5-oxofuran-2-acetate <=> 3-Carboxy-cis,cis-muconate (R03307, EC 5.5.1.2). Catalysed by 3-carboxy-cis,cis-muconate cycloisomerase: OEM_33580.
- 3-Carboxy-cis,cis-muconate <=> 3,4-Dihydroxybenzoate. 3,4-Dihydroxybenzoate + Oxygen <=> 3-Carboxy-cis,cis-muconate (R01631, EC 1.13.11.3). Catalysed by protocatechuate 3,4-dioxygenase, alpha subunit: OEM_33590; protocatechuate 3,4-dioxygenase, beta subunit: OEM_33600.
- 3-(2,3-Dihydroxyphenyl)propanoate <=> 2-Hydroxy-6-oxonona-2,4-diene-1,9-dioate. 3-(2,3-Dihydroxyphenyl)propanoate + Oxygen <=> 2-Hydroxy-6-oxonona-2,4-diene-1,9-dioate (R04376, EC 1.13.11.16). Catalysed by 2,3-dihydroxyphenylpropionate 1,2-dioxygenase: OEM_07430.
- 2-Carboxy-2,5-dihydro-5-oxofuran-2-acetate <=> 2-Oxo-2,3-dihydrofuran-5-acetate. 2-Carboxy-2,5-dihydro-5-oxofuran-2-acetate <=> 2-Oxo-2,3-dihydrofuran-5-acetate + CO2 (R03470, EC 4.1.1.44). Catalysed by 4-carboxymuconolactone decarboxylase: OEM_06170, OEM_07780, OEM_08070, OEM_19190, OEM_19390, OEM_34250, OEM_38480.
- Cyanate <=> Carbamate. Cyanate + H+ + HCO3- <=> CO2 + Carbamate (R03546, EC 4.2.1.104). Catalysed by cyanate lyase: OEM_23320, OEM_44510.
- Carbamate <=> Carbamoyl phosphate. ATP + Carbamate <=> ADP + Carbamoyl phosphate (R01395, EC 6.3.5.5). Catalysed by carbamoyl-phosphate synthase large subunit: OEM_31940; carbamoyl-phosphate synthase small subunit: OEM_31950.
- D-Allose 6-phosphate <=> D-Allulose 6-phosphate (R09030, EC 5.3.1.6). Catalysed by ribose 5-phosphate isomerase B: OEM_15710.
- L-Selenocysteine <=> L-Alanine + Hydrogen selenide. L-Selenocysteine + Reduced acceptor <=> Hydrogen selenide + L-Alanine + Acceptor (R03599, EC 4.4.1.16). Catalysed by cysteine desulfurase / selenocysteine lyase: OEM_31300.
- Aminoacetone <=> Methylglyoxal. Aminoacetone + H2O + Oxygen <=> Methylglyoxal + Ammonia + Hydrogen peroxide (R02529, EC 1.4.3.4). Catalysed by monoamine oxidase: OEM_09290, OEM_11760, OEM_39620.
- Phylloquinone <=> Phylloquinol. Phylloquinone + NADH + H+ <=> Phylloquinol + NAD+ (R03816, EC 1.6.5.2). Catalysed by NAD(P)H dehydrogenase (quinone): OEM_37320.
- Glutaminyl-tRNA <=> L-Glutamyl-tRNA(Gln). Glutaminyl-tRNA + L-Glutamate + Orthophosphate + ADP <=> L-Glutamyl-tRNA(Gln) + L-Glutamine + ATP + H2O (R03905, EC 6.3.5.7). Catalysed by aspartyl-tRNA(Asn)/glutamyl-tRNA(Gln) amidotransferase subunit A: OEM_37420; aspartyl-tRNA(Asn)/glutamyl-tRNA(Gln) amidotransferase subunit B: OEM_37390; aspartyl-tRNA(Asn)/glutamyl-tRNA(Gln) amidotransferase subunit C: OEM_37430.
- 3-Hydroxyisovaleryl-CoA <=> 3-Methylcrotonyl-CoA. 3-Hydroxyisovaleryl-CoA <=> 3-Methylcrotonyl-CoA + H2O (R04137, EC 4.2.1.17). Catalysed by enoyl-CoA hydratase: OEM_11110, OEM_15490, OEM_30780, OEM_37940; 3-hydroxyacyl-CoA dehydrogenase / enoyl-CoA hydratase / 3-hydroxybutyryl-CoA epimerase: OEM_08600.
- (2S,3S)-3-Hydroxy-2-methylbutanoyl-CoA <=> 2-Methylacetoacetyl-CoA. (2S,3S)-3-Hydroxy-2-methylbutanoyl-CoA + NAD+ <=> 2-Methylacetoacetyl-CoA + NADH + H+ (R04203, EC 1.1.1.35). Catalysed by 3-hydroxyacyl-CoA dehydrogenase / enoyl-CoA hydratase / 3-hydroxybutyryl-CoA epimerase: OEM_08600.
- (2S,3S)-3-Hydroxy-2-methylbutanoyl-CoA <=> 2-Methylbut-2-enoyl-CoA. (2S,3S)-3-Hydroxy-2-methylbutanoyl-CoA <=> 2-Methylbut-2-enoyl-CoA + H2O (R04204, EC 4.2.1.17). Catalysed by enoyl-CoA hydratase: OEM_11110, OEM_15490, OEM_30780, OEM_37940; 3-hydroxyacyl-CoA dehydrogenase / enoyl-CoA hydratase / 3-hydroxybutyryl-CoA epimerase: OEM_08600.
- 2-Methylbut-2-enoyl-CoA <=> (S)-2-Methylbutanoyl-CoA. (S)-2-Methylbutanoyl-CoA + Acceptor <=> 2-Methylbut-2-enoyl-CoA + Reduced acceptor (R03172, EC 1.3.8.5, 1.3.8.7). Catalysed by acyl-CoA dehydrogenase: OEM_00320, OEM_02800, OEM_07800, OEM_09780, OEM_27160, OEM_38340, OEM_39250, OEM_39330, OEM_47150, OEM_48690, OEM_49880; short-chain 2-methylacyl-CoA dehydrogenase: OEM_15430.
- 3-(3-Hydroxyphenyl)propanoic acid <=> 3-(2,3-Dihydroxyphenyl)propanoate. 3-(3-Hydroxyphenyl)propanoic acid + Oxygen + NADH + H+ <=> 3-(2,3-Dihydroxyphenyl)propanoate + H2O + NAD+ (R06786, EC 1.14.13.127). Catalysed by 3-(3-hydroxy-phenyl)propionate hydroxylase: OEM_07420.
- Phenylpropanoate <=> cis-3-(Carboxy-ethyl)-3,5-cyclo-hexadiene-1,2-diol. Phenylpropanoate + Oxygen + NADH + H+ <=> cis-3-(Carboxy-ethyl)-3,5-cyclo-hexadiene-1,2-diol + NAD+ (R06782, EC 1.14.12.19). Catalysed by 3-phenylpropionate/trans-cinnamate dioxygenase ferredoxin reductase component: OEM_25310.
- 5-Hydroxyindoleacetaldehyde <=> 5-Hydroxyindoleacetate. 5-Hydroxyindoleacetaldehyde + NAD+ + H2O <=> 5-Hydroxyindoleacetate + H+ + NADH (R04903, EC 1.2.1.3). Catalysed by aldehyde dehydrogenase (NAD+): OEM_06140, OEM_08170, OEM_11970, OEM_12640, OEM_15090, OEM_16600, OEM_16940, OEM_27130, OEM_34260, OEM_48810, OEM_49910, OEM_50510.
- 5-Hydroxykynurenamine <=> 4,6-Dihydroxyquinoline. 5-Hydroxykynurenamine + H2O + Oxygen <=> 4,6-Dihydroxyquinoline + Ammonia + Hydrogen peroxide + H2O (R04908, EC 1.4.3.4). Catalysed by monoamine oxidase: OEM_09290, OEM_11760, OEM_39620.
- Se-Methyl-L-selenocysteine <=> Methaneselenol. Se-Methyl-L-selenocysteine + H2O <=> Pyruvate + Ammonia + Methaneselenol (R09366, EC 4.4.1.1). Catalysed by cystathionine gamma-lyase: OEM_37520.
- L-Selenocysteine <=> L-Selenocystathionine. O-Phosphorylhomoserine + L-Selenocysteine <=> L-Selenocystathionine + Orthophosphate (R04944, EC 2.5.1.48). Catalysed by cystathionine gamma-synthase: OEM_11190.
- L-Selenocystathionine <=> Selenohomocysteine. L-Selenocystathionine + H2O <=> Selenohomocysteine + Ammonia + Pyruvate (R04941, EC 4.4.1.13). Catalysed by cysteine-S-conjugate beta-lyase: OEM_18820.
- Selenohomocysteine <=> L-Selenomethionine. Selenohomocysteine + 5-Methyltetrahydropteroyltri-L-glutamate <=> L-Selenomethionine + Tetrahydropteroyltri-L-glutamate (R09365, EC 2.1.1.13, 2.1.1.14). Catalysed by 5-methyltetrahydrofolate--homocysteine methyltransferase: OEM_22230; 5-methyltetrahydropteroyltriglutamate--homocysteine methyltransferase: OEM_11820.
- L-Selenomethionine <=> Methaneselenol. L-Selenomethionine + H2O <=> Methaneselenol + Ammonia + 2-Oxobutanoate (R04770, EC 4.4.1.1). Catalysed by cystathionine gamma-lyase: OEM_37520.
- L-Selenomethionine <=> Selenomethionyl-tRNA(Met). ATP + L-Selenomethionine + tRNA(Met) <=> AMP + Diphosphate + Selenomethionyl-tRNA(Met) (R04773, EC 6.1.1.10). Catalysed by methionyl-tRNA synthetase: OEM_10530.
- L-Selenocysteine <=> L-Selenocystathionine. O-Succinyl-L-homoserine + L-Selenocysteine <=> L-Selenocystathionine + Succinate (R04946, EC 2.5.1.48). Catalysed by cystathionine gamma-synthase: OEM_11190.
- trans-3-Chloroacrylic acid <=> trans-3-Chloroallyl aldehyde. trans-3-Chloroallyl aldehyde + H2O <=> trans-3-Chloroacrylic acid + 2 H+ (R05237, EC 1.2.1.3). Catalysed by aldehyde dehydrogenase (NAD+): OEM_06140, OEM_08170, OEM_11970, OEM_12640, OEM_15090, OEM_16600, OEM_16940, OEM_27130, OEM_34260, OEM_48810, OEM_49910, OEM_50510.
- trans-3-Chloroallyl aldehyde <=> trans-3-Chloro-2-propene-1-ol. trans-3-Chloro-2-propene-1-ol + NAD+ <=> trans-3-Chloroallyl aldehyde + NADH + H+ (R05233, EC 1.1.1.1). Catalysed by S-(hydroxymethyl)glutathione dehydrogenase / alcohol dehydrogenase: OEM_06070, OEM_18690; alcohol dehydrogenase, propanol-preferring: OEM_25390.
- trans-3-Chloro-2-propene-1-ol <=> trans-1,3-Dichloropropene. trans-1,3-Dichloropropene + H2O <=> trans-3-Chloro-2-propene-1-ol + Hydrochloric acid (R05367, EC 3.8.1.5). Catalysed by haloalkane dehalogenase: OEM_03240, OEM_18800.
- cis-3-Chloroacrylic acid <=> cis-3-Chloroallyl aldehyde. cis-3-Chloroallyl aldehyde + H2O <=> cis-3-Chloroacrylic acid + 2 H+ (R05238, EC 1.2.1.3). Catalysed by aldehyde dehydrogenase (NAD+): OEM_06140, OEM_08170, OEM_11970, OEM_12640, OEM_15090, OEM_16600, OEM_16940, OEM_27130, OEM_34260, OEM_48810, OEM_49910, OEM_50510.
- cis-3-Chloroallyl aldehyde <=> cis-3-Chloro-2-propene-1-ol. cis-3-Chloro-2-propene-1-ol + NAD+ <=> cis-3-Chloroallyl aldehyde + NADH + H+ (R05234, EC 1.1.1.1). Catalysed by S-(hydroxymethyl)glutathione dehydrogenase / alcohol dehydrogenase: OEM_06070, OEM_18690; alcohol dehydrogenase, propanol-preferring: OEM_25390.
- cis-3-Chloro-2-propene-1-ol <=> cis-1,3-Dichloropropene. cis-1,3-Dichloropropene + H2O <=> cis-3-Chloro-2-propene-1-ol + Hydrochloric acid (R05368, EC 3.8.1.5). Catalysed by haloalkane dehalogenase: OEM_03240, OEM_18800.
- Chloroacetic acid <=> Chloroacetaldehyde. Chloroacetaldehyde + NAD+ + H2O <=> Chloroacetic acid + NADH + H+ (R05286, EC 1.2.1.3). Catalysed by aldehyde dehydrogenase (NAD+): OEM_06140, OEM_08170, OEM_11970, OEM_12640, OEM_15090, OEM_16600, OEM_16940, OEM_27130, OEM_34260, OEM_48810, OEM_49910, OEM_50510.
- 2-Chloroethanol <=> 1,2-Dichloroethane. 1,2-Dichloroethane + H2O <=> 2-Chloroethanol + Hydrochloric acid (R05284, EC 3.8.1.5). Catalysed by haloalkane dehalogenase: OEM_03240, OEM_18800.
- Chloroacetic acid <=> Glycolate. Chloroacetic acid + H2O <=> Glycolate + Hydrochloric acid (R05287, EC 3.8.1.2). Catalysed by 2-haloacid dehalogenase: OEM_01530, OEM_06430.
- Adipyl-CoA <=> 5-Carboxy-2-pentenoyl-CoA. Adipyl-CoA + FAD <=> 5-Carboxy-2-pentenoyl-CoA + FADH2 (R06943, EC 1.3.99.-). Catalysed by acyl-CoA dehydrogenase: OEM_14360.
- cis-2-Chloro-4-carboxymethylenebut-2-en-1,4-olide <=> 2-Chloromaleylacetate. cis-2-Chloro-4-carboxymethylenebut-2-en-1,4-olide + H2O <=> 2-Chloromaleylacetate (R05511, EC 3.1.1.45). Catalysed by carboxymethylenebutenolidase: OEM_22830, OEM_35230.
- Biuret <=> Urea-1-carboxylate. Biuret + H2O <=> Urea-1-carboxylate + Ammonia (R05563, EC 3.5.1.84). Catalysed by biuret amidohydrolase: OEM_14710.
- Cobalt-precorrin 3 <=> Cobalt-precorrin 4. Cobalt-precorrin 3 + S-Adenosyl-L-methionine <=> Cobalt-precorrin 4 + S-Adenosyl-L-homocysteine (R05809, EC 2.1.1.131). Catalysed by precorrin-2 C20-methyltransferase / precorrin-3B C17-methyltransferase: OEM_22710.
- 4'-Hydroxyacetophenone <=> 4-Hydroxyphenyl acetate. 4'-Hydroxyacetophenone + NADPH + H+ + Oxygen <=> 4-Hydroxyphenyl acetate + NADP+ + H2O (R06892, EC 1.14.13.84). Catalysed by 4-hydroxyacetophenone monooxygenase: OEM_24870.
- 4-Fluoromuconolactone <=> 2-Maleylacetate. 4-Fluoromuconolactone + H2O <=> 2-Maleylacetate + Hydrofluoric acid (R08121, EC 3.1.1.45). Catalysed by carboxymethylenebutenolidase: OEM_22830, OEM_35230.
- Linamarin <=> Acetone cyanohydrin. Linamarin + H2O <=> Acetone cyanohydrin + beta-D-Glucose (R10040, EC 3.2.1.21). Catalysed by beta-glucosidase: OEM_49270.
- Propan-2-ol <=> Acetone. Propan-2-ol + NAD+ <=> Acetone + NADH + H+ (R10703, EC 1.1.1.-). Catalysed by alcohol dehydrogenase: OEM_12580.
- (S)-2-Aminobutanoate <=> 2-Oxobutanoate. (S)-2-Aminobutanoate + 2-Oxoglutarate <=> 2-Oxobutanoate + L-Glutamate (R10991, EC 2.6.1.42). Catalysed by branched-chain amino acid aminotransferase: OEM_20410.
- (S)-2-Aminobutanoate <=> gamma-L-Glutamyl-L-2-aminobutyrate. ATP + L-Glutamate + (S)-2-Aminobutanoate <=> ADP + Orthophosphate + gamma-L-Glutamyl-L-2-aminobutyrate (R10993, EC 6.3.2.2). Catalysed by glutamate---cysteine ligase: OEM_03640.
- Triacylated phosphatidyl-myo-inositol tetramannoside <=> Triacylated phosphatidyl-myo-inositol pentamannoside. beta-D-Mannosylphosphodecaprenol + Triacylated phosphatidyl-myo-inositol tetramannoside <=> Decaprenol phosphate + Triacylated phosphatidyl-myo-inositol pentamannoside (R11997, EC 2.4.1.-). Catalysed by alpha-1,2-mannosyltransferase: OEM_12240.
- Bilirubin <=> Biliverdin. Bilirubin + Oxidised coenzyme F420-(gamma-Glu)n <=> Biliverdin + Reduced coenzyme F420-(gamma-Glu)n (R12481, EC 1.3.98.-). Catalysed by F420H(2)-dependent biliverdin reductase: OEM_22640.
- Daidzin <=> Daidzein. Daidzin + H2O <=> Daidzein + beta-D-Glucose (R13051, EC 3.2.1.21). Catalysed by beta-glucosidase: OEM_49270.
- 1,3,4,6-Tetrachloro-1,4-cyclohexadiene + H2O <=> 2,4,5-Trichloro-2,5-cyclohexadiene-1-ol + Hydrochloric acid (R05369, EC 3.8.1.5). Catalysed by haloalkane dehalogenase: OEM_03240, OEM_18800.
- 2,4,5-Trichloro-2,5-cyclohexadiene-1-ol + H2O <=> 2,5-Dichloro-2,5-cyclohexadiene-1,4-diol + Hydrochloric acid (R05370, EC 3.8.1.5). Catalysed by haloalkane dehalogenase: OEM_03240, OEM_18800.

[Other genes on the map]
- OEM_05520: hypothetical protein [K01822; EC 5.3.3.1]
- OEM_06060: steroid delta-isomerase [K01822; EC 5.3.3.1]
- OEM_11270: steroid delta-isomerase [K01822; EC 5.3.3.1]
- OEM_13520: steroid delta-isomerase [K01822; EC 5.3.3.1]
- OEM_13880: F0F1 ATP synthase subunit A [K02108]
- OEM_13900: F0F1 ATP synthase subunit B [K02109]
- OEM_13910: F0F1 ATP synthase subunit delta [K02109, K02113]
- OEM_13890: ATP synthase F0 sector subunit C [K02110]
- OEM_13920: F0F1 ATP synthase subunit alpha [K02111; EC 7.1.2.2, 7.2.2.1]
- OEM_13940: F0F1 ATP synthase subunit beta [K02112; EC 7.1.2.2, 7.2.2.1]
- OEM_13950: F0F1 ATP synthase subunit epsilon [K02114]
- OEM_13930: F0F1 ATP synthase subunit gamma [K02115]
- OEM_31250: cytochrome c oxidase, subunit I [K02274; EC 7.1.1.9]
- OEM_37980: ctaD [K02274; EC 7.1.1.9]
- OEM_20520: cytochrome c oxidase, subunit 2 [K02275; EC 7.1.1.9]
- OEM_20590: cytochrome c oxidase, subunit 3 [K02276; EC 7.1.1.9]
- OEM_07240: FdxB protein [K02639]
- OEM_10250: O-antigen polymerase family protein [K02847; EC 2.4.99.26]
- OEM_20870: pbpB [K03587; EC 3.4.16.4]
- OEM_10190: dehydrogenase [K03885; EC 1.6.5.9]
- OEM_25480: DoxD family protein/pyridine nucleotide-disulfide oxidoreductase [K03885; EC 1.6.5.9]
- OEM_39980: hypothetical protein [K03885; EC 1.6.5.9]
- OEM_46940: DoxD family protein/pyridine nucleotide-disulfide oxidoreductase [K03885; EC 1.6.5.9]
- OEM_20580: qcrC [K03889; EC 7.1.1.8]
- OEM_20570: putative ubiquinol-cytochrome c reductase, iron-sulfur subunit QcrA [K03890; EC 7.1.1.8]
- OEM_20560: cytochrome b6 [K03891; EC 7.1.1.8]
- OEM_32870: ubiquinol-cytochrome c reductase cytochrome b subunit [K03891; EC 7.1.1.8]
- OEM_00180: PbpA protein [K05364]
- OEM_36670: dacB [K07258; EC 3.4.16.4]
- OEM_42010: D-alanyl-D-alanine carboxypeptidase [K07258; EC 3.4.16.4]
- OEM_04470: D-alanyl-D-alanine carboxypeptidase/D-alanyl-D-alanine-endopeptidase [K07259; EC 3.4.16.4, 3.4.21.-]
- OEM_02460: hypothetical protein [K13686; EC 2.4.2.46]
- OEM_02270: hypothetical protein [K13687; EC 2.4.2.-]
- OEM_29030: hypothetical protein [K14340; EC 2.4.1.-]
- OEM_47670: hypothetical protein [K14340; EC 2.4.1.-]
- OEM_41800: hypothetical protein [K21302; EC 3.1.3.64]
- OEM_26760: fatty acid desaturase [K22769; EC 1.14.19.-]
- OEM_40790: fatty acid desaturase [K22769; EC 1.14.19.-]
- OEM_50140: desA3_2 [K22769; EC 1.14.19.-]
- OEM_26770: ferredoxin [K22770]
- OEM_40800: oxidoreductase [K22770]
- OEM_50150: hypothetical protein [K22770]
- OEM_20530: cytochrome c oxidase polypeptide 4 [K27109; EC 7.1.1.9]
- OEM_41160: cell wall biosynthesis protein [K27775]

[Modules complete in this genome]
- Valine/isoleucine biosynthesis, pyruvate => valine / 2-oxobutanoate => isoleucine (M00019)
- Serine biosynthesis, glycerate-3P => serine (M00020)
- Cysteine biosynthesis, serine => cysteine (M00021)
- GABA (gamma-Aminobutyrate) shunt (M00027)
- C10-C20 isoprenoid biosynthesis, bacteria (M00364)
- C10-C20 isoprenoid biosynthesis, archaea (M00365)
- Histidine biosynthesis, PRPP => histidine (M00026)
- Ornithine biosynthesis, glutamate => ornithine (M00028)
- De novo purine biosynthesis, PRPP + glutamine => IMP (M00048)
- Adenine ribonucleotide biosynthesis, IMP => ADP,ATP (M00049)
- Guanine ribonucleotide biosynthesis, IMP => GDP,GTP (M00050)
- Pyrimidine ribonucleotide biosynthesis, UMP => UDP/UTP,CDP/CTP (M00052)
- Deoxyribonucleotide biosynthesis, ADP/GDP/CDP/UDP => dATP/dGTP/dCTP/dUTP (M00053)
- beta-Oxidation, acyl-CoA synthesis (M00086)
- Cysteine biosynthesis, homocysteine + serine => cysteine (M00338)
- NADH:quinone oxidoreductase, prokaryotes (M00144)
- Succinate dehydrogenase, prokaryotes (M00149)
- Citrate cycle, first carbon oxidation, oxaloacetate => 2-oxoglutarate (M00010)
- Citrate cycle, second carbon oxidation, 2-oxoglutarate => oxaloacetate (M00011)
- Glyoxylate cycle (M00012)
- Glycolysis, core module involving three-carbon compounds (M00002)
- Gluconeogenesis, oxaloacetate => fructose-6P (M00003)
- Pentose phosphate pathway (Pentose phosphate cycle) (M00004)
- PRPP biosynthesis, ribose-5P => PRPP (M00005)
- Pentose phosphate pathway, oxidative phase, glucose-6P => ribulose-5P (M00006)
- Glycolysis (Embden-Meyerhof pathway), glucose => pyruvate (M00001)
- NAD biosynthesis, aspartate => quinolinate => NAD (M00115)
- Pantothenate biosynthesis, valine/L-aspartate => pantothenate (M00119)
- Pentose phosphate pathway, non-oxidative phase, fructose-6P => ribose-5P (M00007)
- Citrate cycle (TCA cycle, Krebs cycle) (M00009)
- Proline biosynthesis, glutamate => proline (M00015)
- Lysine biosynthesis, succinyl-DAP pathway, aspartate => lysine (M00016)
- Methionine biosynthesis, aspartate => homoserine => methionine (M00017)
- Threonine biosynthesis, aspartate => homoserine => threonine (M00018)
- Coenzyme A biosynthesis, pantothenate => CoA (M00120)
- Cobalamin biosynthesis, cobyrinate a,c-diamide => cobalamin (M00122)
- Biotin biosynthesis, pimeloyl-ACP/CoA => biotin (M00123)
- C5 isoprenoid biosynthesis, non-mevalonate pathway (M00096)
- Lycopene biosynthesis, geranylgeranyl-PP => lycopene (M00097)
- Propanoyl-CoA metabolism, propanoyl-CoA => succinyl-CoA (M00741)
- Assimilatory sulfate reduction, sulfate => H2S (M00176)
- Trans-cinnamate degradation, trans-cinnamate => acetyl-CoA (M00545)
- Cytochrome bc1 complex respiratory unit (M00151)
- Cytochrome c oxidase, prokaryotes (M00155)
- UDP-Glc biosynthesis, Glc => UDP-Glc (M00549)
- Glycine cleavage system (M00621)
- Galactose degradation, Leloir pathway, galactose => alpha-D-glucose-1P (M00632)
- UDP-Gal biosynthesis, Gal => UDP-Gal (M00554)
- Dissimilatory nitrate reduction, nitrate => ammonia (M00530)
- Isoleucine biosynthesis, threonine => 2-oxobutanoate => isoleucine (M00570)
- F-type ATPase, prokaryotes and chloroplasts (M00157)
- Phosphate acetyltransferase-acetate kinase pathway, acetyl-CoA => acetate (M00579)
- Leucine biosynthesis, 2-oxoisovalerate => 2-oxoisocaproate (M00432)
- Fatty acid biosynthesis, initiation (M00082)
- Fatty acid biosynthesis, elongation (M00083)
- CAM (Crassulacean acid metabolism), dark (M00168)
- Pyruvate oxidation, pyruvate => acetyl-CoA (M00307)
- beta-Oxidation (M00087)
- Phosphatidylethanolamine (PE) biosynthesis, PA => PS => PE (M00093)
- Arginine biosynthesis, ornithine => arginine (M00844)
- Siroheme biosynthesis, glutamyl-tRNA => siroheme (M00846)
- dTDP-L-Rha biosynthesis, Glc-1P => dTDP-L-Rha (M00793)
- Glycogen biosynthesis, glucose-1P => glycogen/starch (M00854)
- Lipoic acid biosynthesis, plants and bacteria, octanoyl-ACP => dihydrolipoyl-E2/H (M00881)
- Pyrimidine deoxyribonucleotide biosynthesis, UDP => dTTP (M00938)
- Proline degradation, proline => glutamate (M00970)
- Heme biosynthesis, bacteria, glutamyl-tRNA => coproporphyrin III => heme (M00926)
- UDP-GlcNAc biosynthesis, prokaryotes, Fru-6P => UDP-GlcNAc (M00909)
- Pyridoxal phosphate biosynthesis, R5P + glyceraldehyde-3P + glutamine => pyridoxal-P (M00916)
- UDP-MurNAc biosynthesis, Fru-6P => UDP-MurNAc (M00995)
- GDP-L-Fuc biosynthesis, GDP-Man => GDP-L-Fuc (M01016)
- UDP-GlcA/GalA biosynthesis, UDP-Glc => UDP-GlcA => UDP-GalA (M00999)
- Ergothioneine biosynthesis, bacteria, histidine => ergothioneine (M01062)
- Galactofuranan biosynthesis, decaprenyl phosphate + UDP-GlcNAc (+ dTDP-Rha/UDP-Galf) => GL-5 (M00888)
- Mycolic acid biosynthesis, meromycolic acid + alpha-carboxyacyl-CoA + trehalose => TMM => TDM/mAGP/GMM (M00887)
- UDP-Galf biosynthesis, UDP-Glc => UDP-Galf (M01004)
- Meromycolic acid biosynthesis, initiation and elongation FAS II (KasA) (M00885)
- Methylcitrate cycle (M00982)
- GDP-Man biosynthesis, Fru-6P => GDP-Man (M01000)
- Meromycolic acid biosynthesis, initiation and elongation FAS II (KasA and KasB) (M00886)

[Related pathways]
- Glycolysis / Gluconeogenesis; Citrate cycle (TCA cycle); Pentose phosphate pathway; Pentose and glucuronate interconversions; Fructose and mannose metabolism; Galactose metabolism; Ascorbate and aldarate metabolism; Fatty acid biosynthesis; Fatty acid degradation; Steroid biosynthesis; Secondary bile acid biosynthesis; Ubiquinone and other terpenoid-quinone biosynthesis; Oxidative phosphorylation; Arginine biosynthesis; Purine metabolism; Pyrimidine metabolism; Alanine, aspartate and glutamate metabolism; Glycine, serine and threonine metabolism; Monobactam biosynthesis; Cysteine and methionine metabolism; Valine, leucine and isoleucine degradation; Valine, leucine and isoleucine biosynthesis; Lysine biosynthesis; Lysine degradation; Arginine and proline metabolism; Carbapenem biosynthesis; Histidine metabolism; Tyrosine metabolism; Phenylalanine metabolism; Chlorocyclohexane and chlorobenzene degradation; Benzoate degradation; Fluorobenzoate degradation; Tryptophan metabolism; Phenylalanine, tyrosine and tryptophan biosynthesis; Novobiocin biosynthesis; beta-Alanine metabolism; Taurine and hypotaurine metabolism; Selenocompound metabolism; Cyanoamino acid metabolism; D-Amino acid metabolism; Glutathione metabolism; Starch and sucrose metabolism; Other types of O-glycan biosynthesis; Mannose type O-glycan biosynthesis; Amino sugar and nucleotide sugar metabolism; Streptomycin biosynthesis; Polyketide sugar unit biosynthesis; Acarbose and validamycin biosynthesis; Lipopolysaccharide biosynthesis; O-Antigen nucleotide sugar biosynthesis; O-Antigen repeat unit biosynthesis; Exopolysaccharide biosynthesis; Peptidoglycan biosynthesis; Teichoic acid biosynthesis; Glycerolipid metabolism; Inositol phosphate metabolism; Glycerophospholipid metabolism; Lipoarabinomannan (LAM) biosynthesis; Arabinogalactan biosynthesis - Mycobacterium; alpha-Linolenic acid metabolism; Pyruvate metabolism; Dioxin degradation; Xylene degradation; Toluene degradation; Chloroalkane and chloroalkene degradation; Naphthalene degradation; Aminobenzoate degradation; Glyoxylate and dicarboxylate metabolism; Nitrotoluene degradation; Propanoate metabolism; Styrene degradation; Butanoate metabolism; C5-Branched dibasic acid metabolism; One carbon pool by folate; Methane metabolism; Carbon fixation by Calvin cycle; Other carbon fixation pathways; Thiamine metabolism; Riboflavin metabolism; Vitamin B6 metabolism; Nicotinate and nicotinamide metabolism; Pantothenate and CoA biosynthesis; Biotin metabolism; Lipoic acid metabolism; Folate biosynthesis; Porphyrin metabolism; Terpenoid backbone biosynthesis; Limonene degradation; Carotenoid biosynthesis; Pinene, camphor and geraniol degradation; Nitrogen metabolism; Sulfur metabolism; Caprolactam degradation; Degradation of flavonoids; Drug metabolism - other enzymes; Steroid degradation; Biosynthesis of various plant secondary metabolites; Biosynthesis of unsaturated fatty acids; Biosynthesis of siderophore group nonribosomal peptides; Biosynthesis of vancomycin group antibiotics; Biosynthesis of enediyne antibiotics
